Murein Biosynthesis in an organism or community that the file does not name
Subsystem of SRR9206371.asm1 (Gibbons-Lab/2021_microbiome_course_data), a genome-scale metabolic model of an organism or community that the file does not name. It holds 8 reactions and 5 genes.
The model file names no subsystems; reactions are grouped by the subsystem or pathway that their identifiers have in BiGG, VMH, KEGG or MetaCyc, so a group may be only a fragment of its pathway.

- 2 Undecaprenyl-diphospho-N-acetylmuramoyl-(N-acetylglucosamine)-L-ala-D-glu-meso-2,6-diaminopimeloyl-D-ala-D-ala [cytosol] → 2 H+ [cytosol] + Two linked disacharide pentapeptide murein units (uncrosslinked, middle of chain) [periplasm] + 2 Undecaprenyl diphosphate [cytosol]. Murein polymerizing transglycosylase, encoded by k141_0_22 or k141_26_8 or k141_62_335 or (k141_0_22 and k141_26_8) or (k141_26_8 and k141_62_335).
- Two linked disacharide pentapeptide murein units (uncrosslinked, middle of chain) → D-Alanine + Two disacharide linked murein units, pentapeptide crosslinked tetrapeptide (A2pm->D-ala) (middle of chain) in the periplasm. Murein crosslinking transpeptidase 1A:(A2pm->D-ala) (periplasm), encoded by k141_26_7 or k141_4_408 or k141_62_335 or (k141_4_408 and k141_62_335).
- H2O + Two disacharide linked murein units, pentapeptide crosslinked tetrapeptide (A2pm->D-ala) (middle of chain) → D-Alanyl-D-alanine + Two disacharide linked murein units, tripeptide crosslinked tetrapeptide (A2pm->D-ala) (middle of chain) in the periplasm. Murein L,D-carboxypeptidase (murein5px4p) (periplasm) (EC 3.4.17.13), no gene assigned.
- Two linked disacharide pentapeptide murein units (uncrosslinked, middle of chain) → D-Alanyl-D-alanine + Two disacharide linked murein units, pentapeptide corsslinked tripeptide (A2pm->A2pm) (middle of chain) in the periplasm. Murein crosslinking transpeptidase 1B:(A2pm->A2pm) (periplasm), encoded by k141_26_7 or k141_4_408 or k141_62_335.
- H2O + Two disacharide linked murein units, pentapeptide corsslinked tripeptide (A2pm->A2pm) (middle of chain) → D-Alanyl-D-alanine + Two disacharide linked murein units, tripeptide crosslinked tripeptide (A2pm->A2pm) (middle of chain) in the periplasm. Murein L,D-carboxypeptidase (murein5px3p) (periplasm) (EC 3.4.17.13), no gene assigned.
- Two linked disacharide pentapeptide murein units (uncrosslinked, middle of chain) [periplasm] + Undecaprenyl-diphospho-N-acetylmuramoyl-(N-acetylglucosamine)-L-ala-D-glu-meso-2,6-diaminopimeloyl-D-ala-D-ala [cytosol] → H+ [cytosol] + Three linked disacharide pentapeptide murein units (uncrosslinked, middle of chain) [periplasm] + Undecaprenyl diphosphate [cytosol]. Murein polymerizing transglycosylase 2 (three linked units), encoded by k141_0_22 or k141_26_8 or k141_62_335 or (k141_0_22 and k141_26_8) or (k141_26_8 and k141_62_335).
- Three linked disacharide pentapeptide murein units (uncrosslinked, middle of chain) → 2 D-Alanine + Three disacharide linked murein units (pentapeptide crosslinked tetrapeptide (A2pm->D-ala) tetrapeptide corsslinked tetrapeptide (A2pm->D-ala)) (middle of chain) in the periplasm. Murein crosslinking transpeptidase 1A:(A2pm->D-ala) (periplasm), encoded by k141_26_7 or k141_4_408 or k141_62_335 or (k141_4_408 and k141_62_335).
- H2O + Three disacharide linked murein units (pentapeptide crosslinked tetrapeptide (A2pm->D-ala) tetrapeptide corsslinked tetrapeptide (A2pm->D-ala)) (middle of chain) → D-Alanine + Three disacharide linked murein units (tetrapeptide crosslinked tetrapeptide (A2pm->D-ala) & tetrapeptide corsslinked tetrapeptide (A2pm->D-ala)) (middle of chain) in the periplasm. Murein D,D-carboxypeptidase (murein5px4px4p) (periplasm) (EC 3.4.16.4), no gene assigned.

Genes: k141_26_7, k141_4_408, k141_62_335, k141_0_22, k141_26_8